Porphyrin and chlorophyll metabolism in Paenibacillus sp. IHB B 3084
Subsystem of 867076.0 (lanl/friendlyNets), a genome-scale metabolic model of Paenibacillus sp. IHB B 3084. It holds 38 reactions and 29 genes.
The model file names no subsystems; reactions are grouped by the subsystem or pathway that their identifiers have in BiGG, VMH, KEGG or MetaCyc, so a group may be only a fragment of its pathway.

1. Uroporphyrinogen I carboxy-lyase, EC 4.1.1.37
   UroporphyrinogenI + 4 H+ → CoproporphyrinogenI + 4 CO2  (cytosol)
   Genes: WP_134910334.1

2. ATP:cob(I)yrinic acid-a,c-diamide Cobeta-adenosyltransferase, EC 2.5.1.17
   Cob(I)yrinate diamide + ATP + H+ → Triphosphate + Adenosyl cobyrinate diamide  (cytosol)
   Genes: WP_134910554.1

3. adenosylcobyric acid synthase (glutamine-hydrolysing), EC 6.3.5.10
   4 H2O + 4 ATP + 4 L-Glutamine + Adenosyl cobyrinate diamide → 4 ADP + 4 Phosphate + 4 L-Glutamate + 4 H+ + Adenosylcobyric acid  (cytosol)
   Genes: WP_134910660.1

4. L-Glutamate:tRNA(Glu) ligase (AMP-forming), EC 6.1.1.17, 6.1.1.24
   tRNA-Glu + ATP + L-Glutamate → L-Glutamyl-tRNA-Glu + PPi + AMP + H+  (cytosol)
   Genes: WP_134912289.1 or WP_134912289.1

5. L-glutamate-semialdehyde: NADP+ oxidoreductase(L-glutamyl-tRNA(Glu)-forming), EC 1.2.1.70
   NADPH + H+ + L-Glutamyl-tRNA-Glu ⇌ NADP + L-Glutamate1-semialdehyde + tRNA-Glu  (cytosol)
   Genes: WP_134913024.1

6. (S)-4-Amino-5-oxopentanoate 4,5-aminomutase, EC 5.4.3.8
   5-Aminolevulinate ⇌ L-Glutamate1-semialdehyde  (cytosol)
   Genes: WP_025684386.1 or WP_134913029.1

7. adenosylcobyric acid:(R)-1-aminopropan-2-yl phosphate ligase, EC 6.3.1.10
   (R)-1-Aminopropan-2-yl phosphate + Adenosylcobyric acid + ATP → Adenosyl cobinamide phosphate + ADP + Phosphate + H+  (cytosol)
   Genes: WP_134910666.1

8. Adenosyl cobinamide phosphate guanyltransferase, EC 2.7.7.62
   GTP + Adenosyl cobinamide phosphate → Adenosylcobinamide-GDP + PPi + H+  (cytosol)
   Genes: WP_134910662.1

9. Adenosylcobalamin 5'-phosphate synthase, EC 2.7.8.26
   alpha-Ribazole + Adenosylcobinamide-GDP ⇌ Calomide + H+ + GMP  (cytosol)
   Genes: WP_134910661.1

10. adenosylcobyric acid:(R)-1-aminopropan-2-ol ligase (ADP-forming), EC 6.3.1.10
   1-Aminopropan-2-ol + ATP + Adenosylcobyric acid → ADP + Phosphate + H+ + Adenosyl cobinamide  (cytosol)
   Genes: WP_134910666.1

11. Adenosyl cobinamide kinase, EC 2.7.1.156
   Adenosyl cobinamide + ATP → ADP + H+ + Adenosyl cobinamide phosphate  (cytosol)
   Genes: WP_134910662.1

12. rxn04413, EC 2.7.1.156
   GTP + Adenosyl cobinamide → GDP + H+ + Adenosyl cobinamide phosphate  (cytosol)
   Genes: WP_134910662.1

13. 5-aminolevulinate hydro-lyase (adding 5-aminolevulinate and cyclizing; porphobilinogen-forming), EC 4.2.1.24
   2 5-Aminolevulinate → 2 H2O + H+ + Porphobilinogen  (cytosol)
   Genes: WP_134913028.1

14. porphobilinogen:(4-[2-carboxyethyl]-3-[carboxymethyl]pyrrol-2-yl)methyltransferase (hydrolysing), EC 2.5.1.61, 4.3.1.8
   4 Porphobilinogen + H2O → Hydroxymethylbilane + 4 NH3  (cytosol)
   Genes: WP_134913026.1

15. Hydroxymethylbilane hydro-lyase(cyclizing), EC 4.2.1.75
   Hydroxymethylbilane ⇌ UroporphyrinogenIII + H2O  (cytosol)
   Genes: WP_134912093.1 or WP_134913027.1

16. Uroporphyrinogen-III carboxy-lyase, EC 4.1.1.37
   4 H+ + UroporphyrinogenIII → CoproporphyrinogenIII + 4 CO2  (cytosol)
   Genes: WP_134910334.1

17. coproporphyrinogen-III:S-adenosyl-L-methionine oxidoreductase(decarboxylating), EC 1.3.98.3, 1.3.99.22
   2 S-Adenosyl-L-methionine + CoproporphyrinogenIII → 2 CO2 + 2 L-Methionine + ProtoporphyrinogenIX + 2 5'-Deoxyadenosine  (cytosol)

18. Protoporphyrinogen-IX:oxygen oxidoreductase, EC 1.3.3.4
   2 ProtoporphyrinogenIX + 3 O2 → 2 Protoporphyrin + 6 H2O  (cytosol)
   Genes: WP_189338274.1 or WP_134910332.1

19. protoheme ferro-lyase (protoporphyrin-forming), EC 4.99.1.1
   Protoporphyrin + Fe2+ ⇌ Heme + 2 H+  (cytosol)
   Genes: WP_134912961.1

20. protoporphyrinogen oxidase, EC 1.3.3.4
   3 O2 + ProtoporphyrinogenIX ⇌ 3 H2O2 + Protoporphyrin  (cytosol)
   Genes: WP_189338274.1 or WP_134910332.1

21. S-Adenosyl-L-methionine:uroporphyrin-III C-methyltransferase, EC 1.3.1.76
   Precorrin 2 + NAD ⇌ Sirohydrochlorin + NADH + 2 H+  (cytosol)
   Genes: WP_134913025.1

22. S-Adenosyl-L-methionine:uroporphyrin-III C-methyltransferase, EC 4.99.1.4
   Sirohydrochlorin + Fe2+ → 2 H+ + Siroheme  (cytosol)

23. L-threonine-O-3-phosphate carboxy-lyase, EC 4.1.1.81
   L-Threonine phosphate + H+ → CO2 + (R)-1-Aminopropan-2-yl phosphate  (cytosol)
   Genes: WP_134910667.1

24. ATP:cobinamide Cobeta-adenosyltransferase, EC 2.5.1.17
   Cobinamide + ATP + H+ → Triphosphate + Adenosyl cobinamide  (cytosol)
   Genes: WP_134910554.1

25. ATP:cob(I)alamin Co-beta-adenosyltransferase, EC 2.5.1.17
   ATP + Cbl → Calomide + Triphosphate  (cytosol)
   Genes: WP_134910554.1

26. Nicotinate-nucleotide:dimethylbenzimidazole phospho-D-ribosyltransferase, EC 2.4.2.21
   Dimethylbenzimidazole + Nicotinate ribonucleotide ⇌ alpha-Ribazole 5'-phosphate + H+ + Niacin  (cytosol)
   Genes: WP_134910663.1

27. alpha-ribazole 5-phosphate phosphatase, EC 3.1.3.73
   H2O + alpha-Ribazole 5'-phosphate → Phosphate + alpha-Ribazole  (cytosol)

28. precorrin-3B C17-methyltransferase, EC 2.1.1.131
   Cobalt-precorrin 3 + S-Adenosyl-L-methionine ⇌ S-Adenosyl-homocysteine + Cobalt-precorrin 4  (cytosol)
   Genes: WP_134912095.1

29. cobalt-precorrin-4 methyltransferase, EC 2.1.1.133
   S-Adenosyl-L-methionine + Cobalt-precorrin 4 ⇌ S-Adenosyl-homocysteine + Cobalt-precorrin 5 + H+  (cytosol)
   Genes: WP_134912100.1

30. S-adenosyl-L-methionine:cobalt-precorrin-5B (C1)-methyltransferase, EC 2.1.1.195
   S-Adenosyl-L-methionine + Cobalt-precorrin 5B ⇌ Cobalt-precorrin 6 + S-Adenosyl-homocysteine + H+  (cytosol)
   Genes: WP_134912097.1

31. rxn07588, EC 2.1.1.-, 2.1.1.132
   Cobalt-precorrin 6B + S-Adenosyl-L-methionine ⇌ S-Adenosyl-homocysteine + H+ + Cobalt-precorrin 7  (cytosol)
   Genes: WP_134912098.1

32. S-adenosyl-L-methionine:cobalt-precorrin-7 C5-methyltransferase, EC 2.1.1.289
   S-Adenosyl-L-methionine + Cobalt-precorrin 7 ⇌ S-Adenosyl-homocysteine + H+ + Cobalt-precorrin 8  (cytosol)
   Genes: WP_134912098.1

33. S-adenosyl-L-methionine:cobalt-factor-II C20-methyltransferase, EC 2.1.1.151
   S-Adenosyl-L-methionine + Cobalt-precorrin 2 ⇌ Cobalt-factor III + S-Adenosyl-homocysteine + H+  (cytosol)
   Genes: WP_134912099.1

34. precorrin-8X methylmutase, EC 5.4.1.2, 5.4.99.60
   Cobalt-precorrin 8 + 2 H+ ⇌ Cobyrinate  (cytosol)
   Genes: WP_014278561.1

35. cobyrinate:L-glutamine amido-ligase (ADP-forming), EC 6.3.5.11
   2 H2O + 2 ATP + 2 L-Glutamine + Cobyrinate → Cob(II)yrinate diamide + 2 ADP + 2 Phosphate + 2 L-Glutamate + 2 H+  (cytosol)
   Genes: WP_134912102.1

36. S-adenosyl-L-methionine:precorrin-7 C15-methyltransferase (C-12-decarboxylating), EC 2.1.1.196
   Cobalt-precorrin 7 + S-Adenosyl-L-methionine → CO2 + S-Adenosyl-homocysteine + Cobalt-precorrin 8  (cytosol)
   Genes: WP_134912098.1

37. precorrin-6A reductase, EC 1.3.1.54
   NADPH + H+ + Cobalt-precorrin 6 ⇌ NADP + Cobalt-precorrin 6B  (cytosol)
   Genes: WP_134912096.1

38. cobalt-precorrin 5A acylhydrolase, EC 3.7.1.12
   H2O + Cobalt-precorrin 5 ⇌ Cobalt-precorrin 5B + Acetaldehyde  (cytosol)
   Genes: WP_134912101.1

Genes: WP_134910334.1, WP_134912100.1, WP_134910666.1, WP_134913026.1, WP_134912093.1, WP_134913027.1, WP_134910554.1, WP_134912289.1, WP_134913028.1, WP_134913025.1, WP_134910667.1, WP_134910662.1, WP_025684386.1, WP_134913029.1, WP_134910660.1, WP_014278561.1, WP_134912101.1, WP_134912097.1, WP_134910661.1, WP_189338274.1, WP_134910332.1, WP_134912102.1, WP_134910663.1, WP_134912095.1, WP_134912098.1, WP_134913024.1, WP_134912961.1, WP_134912096.1, WP_134912099.1